Cardiolipin Biosynthesis CL(i-14:0/i-16:0/a-17:0/22:0) (SMP0517188)

Organism: Mus musculus
Category: Metabolite Pathway / Metabolic

Summary:
Cardiolipin (CL) is an important component of the inner mitochondrial membrane where it constitutes about 20% of the total lipid composition. It is essential for the optimal function of numerous enzymes that are involved in mitochondrial energy metabolism (Wikipedia). Cardiolipin biosynthesis occurs mainly in the mitochondria, but there also exists an alternative synthesis route for CDP-diacylglycerol that takes place in the endoplasmic reticulum. This second route may supplement this pathway. All membrane-localized enzymes are coloured dark green in the image. First, dihydroxyacetone phosphate (or glycerone phosphate) from glycolysis is used by the cytosolic enzyme glycerol-3-phosphate dehydrogenase [NAD(+)] to synthesize sn-glycerol 3-phosphate. Second, the mitochondrial outer membrane enzyme glycerol-3-phosphate acyltransferase esterifies an acyl-group to the sn-1 position of sn-glycerol 3-phosphate to form 1-acyl-sn-glycerol 3-phosphate (lysophosphatidic acid or LPA). Third, the enzyme 1-acyl-sn-glycerol-3-phosphate acyltransferase converts LPA into phosphatidic acid (PA or 1,2-diacyl-sn-glycerol 3-phosphate) by esterifying an acyl-group to the sn-2 position of the glycerol backbone. PA is then transferred to the inner mitochondrial membrane to continue cardiolipin synthesis. Fourth, magnesium-dependent phosphatidate cytidylyltransferase catalyzes the conversion of PA into CDP-diacylglycerol. Fifth, CDP-diacylglycerol--glycerol-3-phosphate 3-phosphatidyltransferase synthesizes phosphatidylglycerophosphate (PGP). Sixth, phosphatidylglycerophosphatase and protein-tyrosine phosphatase dephosphorylates PGP to form phosphatidylglycerol (PG). Last, cardiolipin synthase catalyzes the synthesis of cardiolipin by transferring a phosphatidyl group from a second CDP-diacylglycerol to PG. It requires a divalent metal cation cofactor.

References:
PMID 3027100, PMID 3755721, PMID 3015943, PMID 1721057, PMID 16682971, PMID 16141072